Exchange and demand reactions in Firmicutes bacterium CAG:94 (metagenomic species pangenome msp_0467)
Subsystem of Gut microbiome atlas model msp_0467, a genome-scale metabolic model of Firmicutes bacterium CAG:94 (metagenomic species pangenome msp_0467). It holds 140 reactions.

Boundary reactions, boundary, both ways: Cl-; Cu2+; Mg; Ca2+; H2O; H2; Fe2+; fe3; L-Alanine; L-Arginine; L-Asparagine; L-Aspartate; L-Cysteine; L-Glutamate; L-Glutamine; L-Histidine; L-Isoleucine; L-Leucine; L-Lysine; L-Methionine; L-Phenylalanine; L-Threonine; L-Tryptophan; L-Tyrosine; L-Valine; Glycine; L-Proline; Mn2+; Co2+; Folate; H+; Zn2+; L-Serine.
Boundary reactions, boundary, enters the system: Sulfate; Phosphate; D-Glucose; Adenosine; AMP; Deoxyadenosine; Deoxycytidine; D-Ribose; Heme; HYXN; Inosine; LACT; L-Arabinose; Maltose; Niacin; Pyridoxal; Riboflavin; Sucrose; Thymidine; Thyminose; Uracil; Uridine; D-Arabinose; PAN; D-Fructose; D-Mannose; beta D-Galactose; Starch; Melibiose.
Boundary reactions, boundary, closed by default: NH3; O2; Amylotriose; BIOT; Cytidine; Cytosine; D-Alanine; Deoxyguanosine; Deoxyinosine; Deoxyuridine; GLUM; Glycerol; GSH; Guanine; Homocysteine; L-Inositol; Ornithine; PPi; XAN; 5'-Deoxyadenosine; BET; Calomide; Cbl; Citrate; Cys-Gly; Dulcose; Glycolaldehyde; Maltohexaose; Methanol; N-Acetyl-D-glucosamine; PM; Putrescine; Salicin; Sorbitol; Spermidine; Taurine; Thiamin; TRHL; Ursin; Oxidized glutathione; Adenine; Nicotinamide; D-Glutamate; N-Acetyl-D-mannosamine; Siroheme; Selenate; Menaquinone 7; 2-Demethylmenaquinone 8; Menaquinone 8; Ubiquinone-8; ABEE; Neu5Ac; Nicotinamide ribonucleotide; 1,2-Diacyl-sn-glycerol dioctadecanoyl; L-Fucose; Arabinan; Amylose; Melitose; H2O2; Sulfite.
Boundary reactions, boundary, leaves the system: Biomass; Butyrate; D-Lactate; Ethanol; Formate; L-Lactate; Propionate; CO2; Acetate; Succinate; H2S; Acetaldehyde; Choline; Acetoacetate; Formaldehyde; Fumarate; indol; Isovaleric acid.